Glutamate metabolism in Salmonella enterica subsp enterica serovar Javiana str GA MM04042433
Subsystem of AGORA2 Salmonella enterica subsp enterica serovar Javiana str GA MM04042433, a genome-scale metabolic model of Salmonella enterica subsp enterica serovar Javiana str GA MM04042433, version 2.01. It holds 13 reactions and 21 genes.

1. D-Glutamate hydro-lyase (cyclizing)
   D-Glutamate ⇌ 5-Oxo-D-proline + H2O  (cytosol)
   Genes: SEEJ0720_RS43230

2. glutamate racemase, EC 5.1.1.3
   D-Glutamate ⇌ L-glutamate  (cytosol)
   Genes: (WP_000201804.1 or SEEJ0720_RS44770) or (SEEJ0720_RS37385 or WP_001160671.1)
   MetaNetX MNXR31606

3. L-Alanine Transaminase, EC 2.6.1.2
   2-Oxoglutarate + L-alanine ⇌ L-glutamate + Pyruvate  (cytosol)
   Rhea 19456; KEGG R00258; MetaNetX MNXR95698

4. ATP:L-glutamate 1-phosphotransferase
   ATP + L-glutamate + H+ ⇌ ADP + L-Glutamyl 1-phosphate  (cytosol)
   Genes: WP_000111274.1 or SEEJ0720_RS31105

5. Glutamine Synthetase, EC 6.3.1.2
   ATP + L-glutamate + Ammonium → ADP + L-glutamine + H+ + phosphate  (cytosol)
   Genes: WP_001271699.1 or SEEJ0720_RS44170
   Rhea 16172; KEGG R00253; MetaNetX MNXR100024

6. glutaminase, EC 1.4.1.13, 1.4.7.1, 3.5.1.2, 3.5.1.38, 4.3.3.6, 6.3.4.2, 6.3.5.2, 6.3.5.4, 6.3.5.5
   L-glutamine + H2O → L-glutamate + Ammonium  (cytosol)
   Genes: WP_000090081.1 or SEEJ0720_RS33315
   Rhea 15892; KEGG R00256; MetaNetX MNXR100030

7. Glutamate Decarboxylase, EC 4.1.1.15
   L-glutamate + H+ → 4-Aminobutanoate + CO2  (cytosol)
   Genes: WP_001278580.1 or WP_024148126.1
   Rhea 17788; KEGG R00261; MetaNetX MNXR95942

8. 4-aminobutyrate transaminase, EC 2.6.1.19
   4-Aminobutanoate + 2-Oxoglutarate → L-glutamate + Succinic semialdehyde  (cytosol)
   Genes: SEEJ0720_RS42790

9. glutamate dehydrogenase (NAD), EC 1.4.1.4
   L-glutamate + H2O + NAD+ → 2-Oxoglutarate + H+ + NADH + Ammonium  (cytosol)
   Genes: SEEJ0720_RS40395
   MetaNetX MNXR82979

10. glutamate dehydrogenase (NADP), EC 1.4.1.4
   L-glutamate + H2O + NADP+ ⇌ 2-Oxoglutarate + H+ + NADPH + Ammonium  (cytosol)
   Genes: SEEJ0720_RS32960 or SEEJ0720_RS40395
   MetaNetX MNXR82980

11. L-Glutamate:NADP+ oxidoreductase (transaminating), EC 1.4.1.13
   2 L-glutamate + NADP+ ⇌ 2-Oxoglutarate + L-glutamine + H+ + NADPH  (cytosol)
   Genes: (SEEJ0720_RS27850 or SEEJ0720_RS43175 or SEEJ0720_RS30020) and SEEJ0720_RS27855
   MetaNetX MNXR31609

12. 1-pyrroline-5-carboxylate dehydrogenase, EC 1.5.1.12
   1-Pyrroline-5-carboxylate + 2 H2O + NAD+ → L-glutamate + H+ + NADH  (cytosol)
   Genes: SEEJ0720_RS43800
   MetaNetX MNXR69619

13. 1-pyrroline-5-carboxylate dehydrogenase, EC 1.5.1.12
   L-Glutamate 5-semialdehyde + H2O + NAD+ → L-glutamate + 2 H+ + NADH  (cytosol)
   Genes: SEEJ0720_RS43800
   MetaNetX MNXR32297

Genes: SEEJ0720_RS42790, WP_000111274.1, SEEJ0720_RS31105, WP_001271699.1, SEEJ0720_RS44170, WP_001278580.1, WP_024148126.1, SEEJ0720_RS40395, SEEJ0720_RS32960, SEEJ0720_RS43230, WP_000090081.1, SEEJ0720_RS33315, SEEJ0720_RS27850, SEEJ0720_RS43175, SEEJ0720_RS30020, SEEJ0720_RS27855, WP_000201804.1, SEEJ0720_RS44770, SEEJ0720_RS37385, WP_001160671.1, SEEJ0720_RS43800